AGORA2 Staphylococcus aureus M0692: Folate metabolism
Organism: Staphylococcus aureus M0692
24 reactions and 18 genes.

1. 4-amino-4-deoxychorismate synthase, EC 2.6.1.85
   chorismate + L-glutamine → 4-amino-4-deoxychorismate + L-glutamate  (cytosol)
   Genes: 1158693.3.1227_21.peg or 1158693.3.1228_22.peg

2. 4-aminobenzoate synthase, EC 4.1.3.38
   4-amino-4-deoxychorismate → 4-Aminobenzoate + proton + Pyruvate  (cytosol)
   Genes: 1158693.3.1228_22.peg or 1158693.3.1229.peg

3. dihydropteroate synthase, EC 2.5.1.15
   2-Amino-4-hydroxy-6-hydroxymethyl-7,8-dihydropteridine + 4-Aminobenzoate → Dihydropteroate + Water  (cytosol)
   Genes: U39_RS09220

4. dihydrofolate synthase, EC 6.3.2.12
   ATP + Dihydropteroate + L-glutamate → ADP + 7,8-Dihydrofolate + proton + hydrogenphosphate  (cytosol)
   Genes: 1158693.3.2277_11_19.peg

5. dihydrofolate reductase, EC 1.5.1.3
   7,8-Dihydrofolate + Nicotinamide adenine dinucleotide phosphate ⇌ Folate + Nicotinamide adenine dinucleotide phosphate - reduced  (cytosol)
   Genes: U39_RS14080

6. Dihydrofolate Reductase, EC 1.5.1.3
   7,8-Dihydrofolate + proton + Nicotinamide adenine dinucleotide phosphate - reduced ⇌ Nicotinamide adenine dinucleotide phosphate + 5,6,7,8-Tetrahydrofolate  (cytosol)
   Genes: 1158693.3.1996_12.peg

7. TetrahydrofolateL-glutamate gamma-ligase (ADP-forming), EC 6.3.2.17
   ATP + L-glutamate + 5,6,7,8-Tetrahydrofolate → ADP + proton + hydrogenphosphate + Tetrahydrofolyl-[Glu](2)  (cytosol)
   Genes: 1158693.3.2277_11_19.peg

8. Formate-Tetrahydrofolate Ligase, EC 6.3.2.17
   ATP + Formate + 5,6,7,8-Tetrahydrofolate → 10-Formyltetrahydrofolate + ADP + hydrogenphosphate  (cytosol)
   Genes: U39_RS15785

9. Folylpolyglutamate Synthetase (10Fthf), EC 6.3.2.17
   10-Formyltetrahydrofolate + ATP + 4 L-glutamate → 10-formyltetrahydrofolate-[Glu](5) + ADP + 3 Water + proton + hydrogenphosphate  (cytosol)
   Genes: U39_RS15450 and U39_RS15450

10. Methenyltetrahydrofolate Cyclohydrolase, EC 3.5.4.9
   Water + 5,10-Methenyltetrahydrofolate ⇌ 10-Formyltetrahydrofolate + proton  (cytosol)
   Genes: U39_RS15785 or (U39_RS11930 and U39_RS11930)

11. dihydropteroate synthase, EC 2.5.1.15
   2-Amino-4-hydroxy-6-hydroxymethyl-7,8-dihydropteridine diphosphate + 4-Aminobenzoate → Dihydropteroate + Diphosphate  (cytosol)
   Genes: 1158693.3.1029.peg

12. alkaline phosphatase (Dihydroneopterin), EC 3.1.3.1
   7,8-dihydroneopterin 3-triphosphate(4-) + 3 Water → Dihydroneopterin + 2 proton + 3 hydrogenphosphate  (cytosol)
   Genes: U39_RS06390

13. dihydroneopterin aldolase, EC 4.1.2.25
   Dihydroneopterin → 2-Amino-4-hydroxy-6-hydroxymethyl-7,8-dihydropteridine + glycolaldehyde  (cytosol)
   Genes: 1158693.3.1030_7.peg

14. 2-amino-4-hydroxy-6-hydroxymethyldihydropteridine diphosphokinase, EC 2.7.6.3
   2-Amino-4-hydroxy-6-hydroxymethyl-7,8-dihydropteridine + ATP → 2-Amino-4-hydroxy-6-hydroxymethyl-7,8-dihydropteridine diphosphate + AMP + proton  (cytosol)
   Genes: 1158693.3.1031.peg

15. Meso-diaminopimelate D-dehydrogenase, EC 1.4.1.16
   meso-2,6-Diaminoheptanedioate + Water + Nicotinamide adenine dinucleotide phosphate ⇌ proton + L-2-Amino-6-oxopimelate + Nicotinamide adenine dinucleotide phosphate - reduced + Ammonium  (cytosol)
   Genes: 1158693.3.1971.peg

16. Dihydroneopterin triphosphate pyrophosphatase, EC 3.6.1.-
   7,8-dihydroneopterin 3-triphosphate(4-) + Water → Dihydroneopterin monophosphate + proton + Diphosphate  (cytosol)

17. Dihydroneopterin monophosphate dephosphorylase, EC 3.6.1.-
   Dihydroneopterin monophosphate + Water → Dihydroneopterin + hydrogenphosphate  (cytosol)

18. 5-Formethyltetrahydrofolate Cyclo-Ligase, EC 6.3.3.2
   5-formyltetrahydrofolate(2-) + ATP → ADP + 5,10-Methenyltetrahydrofolate + hydrogenphosphate  (cytosol)
   Genes: U39_RS14935

19. Methylenetetrahydrofolate Dehydrogenase (NADP), EC 1.5.1.5
   5,10-Methylenetetrahydrofolate + Nicotinamide adenine dinucleotide phosphate ⇌ 5,10-Methenyltetrahydrofolate + Nicotinamide adenine dinucleotide phosphate - reduced  (cytosol)
   Genes: U39_RS11930 and U39_RS11930

20. methylenetetrahydrofolate reductase NADPH2, EC 1.5.1.20
   5-Methyltetrahydrofolate + Nicotinamide adenine dinucleotide phosphate ⇌ 2 proton + 5,10-Methylenetetrahydrofolate + Nicotinamide adenine dinucleotide phosphate - reduced  (cytosol)
   Genes: U39_RS08570

21. GTP 7, 8-8, 9-Dihydrolase, EC 3.5.4.16
   GTP + Water → Formamidopyrimidine nucleoside triphosphate  (cytosol)
   Genes: U39_RS09550

22. Formamidopyrimidine Nucleoside Triphosphate 7, 8-8, 9-Dihydrolase, EC 3.5.4.16
   Formamidopyrimidine nucleoside triphosphate + Water → 2,5-Diaminopyrimidine nucleoside triphosphate + Formate + proton  (cytosol)
   Genes: U39_RS09550

23. GTP 7, 8-8, 9-Dihydrolase, EC 3.5.4.16
   2,5-Diaminopyrimidine nucleoside triphosphate → 2,5-Diamino-6-(5-triphosphoryl-3,4-trihydroxy-2-oxopentyl)- amino-4-oxopyrimidine  (cytosol)
   Genes: U39_RS09550

24. 2-Amino-4-Hydroxy-6- (Erythro-1, 2, 3-Trihydroxypropyl) Dihydropteridine Triphosphate 7, 8-8, 9-Dihydrolase, EC 3.5.4.16
   7,8-dihydroneopterin 3-triphosphate(4-) + Water → 2,5-Diamino-6-(5-triphosphoryl-3,4-trihydroxy-2-oxopentyl)- amino-4-oxopyrimidine  (cytosol)
   Genes: U39_RS09550

Genes: 1158693.3.1228_22.peg, 1158693.3.1229.peg, 1158693.3.1227_21.peg, U39_RS06390, 1158693.3.1971.peg, U39_RS14080, 1158693.3.1996_12.peg, 1158693.3.2277_11_19.peg, 1158693.3.1030_7.peg, U39_RS09220, 1158693.3.1029.peg, U39_RS15450, U39_RS14935, U39_RS15785, 1158693.3.1031.peg, U39_RS08570, U39_RS11930, U39_RS09550